One subsystem of Negativibacillus_faecipullorum_corn_gapFilled_adapted (ParkinsonLab/Chicken_microbiome), a genome-scale metabolic model of an organism or community that the file does not name: 4 reactions and 2 genes.

1. deamido-NAD+:ammonia ligase (AMP-forming), EC 6.3.5.1
   NH3 + ATP + Deamido-NAD → PPi + 2 H+ + NAD + AMP  (cytosol)
   Genes: k141_1642_8715_6916
   KEGG R00189; MetaNetX MNXR101897

2. Deamido-NAD+:L-glutamine amido-ligase (AMP-forming), EC 6.3.5.1
   H2O + ATP + Deamido-NAD + L-Glutamine → PPi + 2 H+ + NAD + AMP + L-Glutamate  (cytosol)
   Genes: k141_1642_8715_6916
   KEGG R00257; MetaNetX MNXR97678

3. Nicotinate D-ribonucleotide:diphosphate phosphoribosyltransferase, EC 6.3.4.21, 2.4.2.11
   PRPP + Niacin → PPi + Nicotinate ribonucleotide  (cytosol)
   Genes: k141_917_2366_576

4. nicotinic acid mononucleotide pyrophosphorylase, EC 6.3.4.21, 2.4.2.11
   H2O + ATP + PRPP + Niacin → PPi + Phosphate + H+ + ADP + Nicotinate ribonucleotide  (cytosol)
   Genes: k141_917_2366_576
   KEGG R01724; MetaNetX MNXR101909

Genes: k141_1642_8715_6916, k141_917_2366_576

Subsystem: NAD salvage pathway I (PNC VI cycle)